Reactions with no subsystem in Sphingopyxis fribergensis (part 1 of 2)
Subsystem of KBase model GCF_000803645.1, a genome-scale metabolic model of Sphingopyxis fribergensis. It holds 202 reactions and 230 genes.

1. FACOAL160(ISO), EC 6.2.1.3
   ATP + CoA + fa6 -> PPi + AMP + fa6coa  (cytosol)
   Genes: SKP52_RS02265 and SKP52_RS04495 and SKP52_RS14965 and SKP52_RS09430 and SKP52_RS11805 and SKP52_RS02255 and SKP52_RS24075 and SKP52_RS04995 and SKP52_RS13160 and SKP52_RS17560 and SKP52_RS13400 and SKP52_RS14485 and SKP52_RS05970 and SKP52_RS00905

2. isohexadecanoyl-1-acylglycerol-3-phosphate O-acyltransferase, EC 2.3.1.51
   fa6coa + 1-isohexadecanoyl-sn-glycerol 3-phosphate -> CoA + H+ + 1,2-diisohexadecanoyl-sn-glycerol 3-phosphate  (cytosol)
   Genes: SKP52_RS09190 and SKP52_RS14415 and SKP52_RS16615 and SKP52_RS20330

3. isohexadecanoyl-phosphatidate cytidylyltransferase, EC 2.7.7.41
   CTP + 1,2-diisohexadecanoyl-sn-glycerol 3-phosphate <-> PPi + H+ + CDP-1,2-diisohexadecanoylglycerol  (cytosol)
   Genes: SKP52_RS06055 and SKP52_RS15130

4. isohexadecanoyl-CDPdiacylglycerol-serine O-phosphatidyltransferase, EC 2.7.8.8
   L-Serine + CDP-1,2-diisohexadecanoylglycerol -> CMP + 2 H+ + Diisohexadecanoylphosphatidylserine  (cytosol)
   Genes: SKP52_RS15165

5. isohexadecanoyl-phosphatidylserine decarboxylase, EC 4.1.1.65
   2 H+ + Diisohexadecanoylphosphatidylserine <-> CO2 + Diisohexadecanoylphosphatidylethanolamine  (cytosol)
   Genes: SKP52_RS15170

6. isohexadecanoyl-CDPdiacylglycerol:sn-glycerol-3-phosphate 3-phosphatidyltransferase, EC 2.7.8.5
   Glycerol-3-phosphate + CDP-1,2-diisohexadecanoylglycerol <-> CMP + Diisohexadecanoylphosphatidylglycerophosphate  (cytosol)
   Genes: SKP52_RS09185

7. isohexadecanoyl-glycerol-3-phosphate O-acyltransferase, EC 2.3.1.15
   Glycerol-3-phosphate + fa6coa -> CoA + 1-isohexadecanoyl-sn-glycerol 3-phosphate  (cytosol)
   Genes: SKP52_RS16610 or (SKP52_RS06460 and SKP52_RS08845)

8. 14-methyl-pentadecanoyl-ACP:[acyl-carrier-protein] transferase, EC 2.3.1.0
   CoA + 2 H+ + 14-methyl-pentadecanoyl-ACP <-> fa6coa + ACP  (cytosol)
   Genes: SKP52_RS14720

9. [Acyl-carrier-protein] acetyltransferase
   CoA + Myristoyl-ACP <-> Myristoyl-CoA + ACP  (cytosol)
   Genes: SKP52_RS14720

10. myristoyl-glycerol-3-phosphate O-acyltransferase, EC 2.3.1.15
   Glycerol-3-phosphate + Myristoyl-CoA -> CoA + 1-tetradecanoyl-sn-glycerol 3-phosphate  (cytosol)
   Genes: SKP52_RS16610 or (SKP52_RS06460 and SKP52_RS08845)

11. myristoyl-1-acylglycerol-3-phosphate O-acyltransferase, EC 2.3.1.51
   H+ + Myristoyl-CoA + 1-tetradecanoyl-sn-glycerol 3-phosphate -> CoA + 1,2-ditetradecanoyl-sn-glycerol 3-phosphate  (cytosol)
   Genes: SKP52_RS09190 and SKP52_RS14415 and SKP52_RS16615 and SKP52_RS20330

12. stearyl-ACP:[acyl-carrier-protein] transferase, EC 2.3.1.3
   CoA + H+ + Octodecanoyl-ACP <-> strcoa + ACP  (cytosol)
   Genes: SKP52_RS14720

13. stearoyl-1-acylglycerol-3-phosphate O-acyltransferase, EC 2.3.1.51
   H+ + strcoa + 1-octadecanoyl-sn-glycerol 3-phosphate -> CoA + 1,2-dioctadecanoyl-sn-glycerol 3-phosphate  (cytosol)
   Genes: SKP52_RS09190 and SKP52_RS14415 and SKP52_RS16615 and SKP52_RS20330

14. 13-methyl-tetra-decanoyl-ACP:[acyl-carrier-protein] transferase, EC 2.3.1.0
   CoA + 2 H+ + 13-methyl-tetra-decanoyl-ACP <-> fa3coa + ACP  (cytosol)
   Genes: SKP52_RS14720

15. isopentadecanoyl-glycerol-3-phosphate O-acyltransferase, EC 2.3.1.15
   Glycerol-3-phosphate + fa3coa -> CoA + 1-isopentadecanoyl-sn-glycerol 3-phosphate  (cytosol)
   Genes: SKP52_RS16610 or (SKP52_RS06460 and SKP52_RS08845)

16. isopentadecanoyl-1-acylglycerol-3-phosphate O-acyltransferase, EC 2.3.1.51
   fa3coa + 1-isopentadecanoyl-sn-glycerol 3-phosphate -> CoA + H+ + 1,2-diisopentadecanoyl-sn-glycerol 3-phosphate  (cytosol)
   Genes: SKP52_RS09190 and SKP52_RS14415 and SKP52_RS16615 and SKP52_RS20330

17. isopentadecanoyl-phosphatidate cytidylyltransferase, EC 2.7.7.41
   CTP + 1,2-diisopentadecanoyl-sn-glycerol 3-phosphate <-> PPi + H+ + CDP-1,2-diisopentadecanoylglycerol  (cytosol)
   Genes: SKP52_RS06055 and SKP52_RS15130

18. isopentadecanoyl-CDPdiacylglycerol:sn-glycerol-3-phosphate 3-phosphatidyltransferase, EC 2.7.8.5
   Glycerol-3-phosphate + CDP-1,2-diisopentadecanoylglycerol <-> CMP + Diisopentadecanoylphosphatidylglycerophosphate  (cytosol)
   Genes: SKP52_RS09185

19. isopentadecanoyl-CDPdiacylglycerol-serine O-phosphatidyltransferase, EC 2.7.8.8
   L-Serine + CDP-1,2-diisopentadecanoylglycerol -> CMP + 2 H+ + Diisopentadecanoylphosphatidylserine  (cytosol)
   Genes: SKP52_RS15165

20. isopentadecanoyl-phosphatidylserine decarboxylase, EC 4.1.1.65
   2 H+ + Diisopentadecanoylphosphatidylserine <-> CO2 + Diisopentadecanoylphosphatidylethanolamine  (cytosol)
   Genes: SKP52_RS15170

21. 2-methylbutanoyl-CoA:[acyl-carrier-protein] transferase, EC 2.3.1.0
   2-Methylbutyryl-CoA + ACP <-> CoA + H+ + 2-methylbutyryl-ACP  (cytosol)
   Genes: SKP52_RS14720

22. 4-methyl-3-oxo-hexanoyl-ACP:malonyl-[acyl-carrier-protein] C-acyltransferase (decarboxylating), EC 2.3.1.0
   Malonyl-acyl-carrierprotein- + 2-methylbutyryl-ACP -> CO2 + ACP + 4-methyl-3-oxo-hexanoyl-ACP  (cytosol)
   Genes: SKP52_RS02170 and SKP52_RS06465 and SKP52_RS05445

23. 2-methylpropionyl-CoA:[acyl-carrier-protein] transferase, EC 2.3.1.0
   Isobutyryl-CoA + ACP <-> CoA + H+ + isobutyryl-ACP  (cytosol)
   Genes: SKP52_RS14720

24. 2-methylpropionyl-ACP:malonyl-[acyl-carrier-protein] C-acyltransferase (decarboxylating), EC 2.3.1.0
   Malonyl-acyl-carrierprotein- + isobutyryl-ACP -> CO2 + ACP + 4-methyl-3-oxo-pentanoyl-ACP  (cytosol)
   Genes: SKP52_RS02170 and SKP52_RS06465 and SKP52_RS05445

25. 14-methyl-hexa-decanoyl-ACP:[acyl-carrier-protein] transferase, EC 2.3.1.0
   CoA + 2 H+ + 14-methyl-hexa-decanoyl-ACP <-> fa12coa + ACP  (cytosol)
   Genes: SKP52_RS14720

26. anteisoheptadecanoyl-1-acylglycerol-3-phosphate O-acyltransferase, EC 2.3.1.51
   fa12coa + 1-anteisoheptadecanoyl-sn-glycerol 3-phosphate -> CoA + H+ + 1,2-dianteisoheptadecanoyl-sn-glycerol 3-phosphate  (cytosol)
   Genes: SKP52_RS09190 and SKP52_RS14415 and SKP52_RS16615 and SKP52_RS20330

27. anteisoheptadecanoyl-phosphatidate cytidylyltransferase, EC 2.7.7.41
   CTP + 1,2-dianteisoheptadecanoyl-sn-glycerol 3-phosphate <-> PPi + H+ + CDP-1,2-dianteisoheptadecanoylglycerol  (cytosol)
   Genes: SKP52_RS06055 and SKP52_RS15130

28. anteisoheptadecanoyl-CDPdiacylglycerol-serine O-phosphatidyltransferase, EC 2.7.8.8
   L-Serine + CDP-1,2-dianteisoheptadecanoylglycerol -> CMP + 2 H+ + Dianteisoheptadecanoylphosphatidylserine  (cytosol)
   Genes: SKP52_RS15165

29. anteisoheptadecanoyl-phosphatidylserine decarboxylase, EC 4.1.1.65
   2 H+ + Dianteisoheptadecanoylphosphatidylserine <-> CO2 + Dianteisoheptadecanoylphosphatidylethanolamine  (cytosol)
   Genes: SKP52_RS15170

30. GramNegativeBiomass auto biomass
   35.5403 H2O + 40.1102 ATP + 0.00309647 NAD + 0.00309647 NADP + 0.00309647 CoA + 0.00309647 FAD + 0.00309647 Pyridoxal phosphate + 0.00309647 S-Adenosyl-L-methionine + 0.219088 L-Glutamate + 0.00309647 Heme + 0.00309647 Mn2+ + 0.50987 Glycine + 0.00309647 Zn2+ + 0.427934 L-Alanine + 0.135407 GTP + 0.285438 L-Lysine + 0.200831 L-Aspartate + 0.00309647 GSH + 0.00309647 Sulfate + 0.246697 L-Arginine + 0.0841036 CTP + 0.219088 L-Glutamine + 0.179456 L-Serine + 0.00309647 TPP + 0.00309647 Cu2+ + 0.127801 L-Methionine + 0.0908319 UTP + 0.00309647 Ca2+ + 0.0472019 L-Tryptophan + 0.154519 L-Phenylalanine + 0.120677 L-Tyrosine + 0.0761465 L-Cysteine + 0.00309647 Tetrahydrofolate + 0.00309647 Cl- + 0.375389 L-Leucine + 0.0115973 dATP + 0.00309647 Putrescine + 0.0792636 L-Histidine + 0.184355 L-Proline + 0.200831 L-Asparagine + 0.00309647 Co2+ + 0.352233 L-Valine + 0.211073 L-Threonine + 0.00309647 Calomide + 0.00309647 10-Formyltetrahydrofolate + 0.00309647 K+ + 0.00309647 Riboflavin + 0.0204395 dGTP + 0.00309647 Mg + 0.00309647 Spermidine + 0.241799 L-Isoleucine + 0.00309647 5-Methyltetrahydrofolate + 0.0204395 dCTP + 0.0115973 TTP + 0.00309647 Siroheme + 0.0250106 Bactoprenyl diphosphate + 0.00309647 Fe2+ + 0.00309647 fe3 + 0.00309647 ACP + 0.00309647 2-Demethylmenaquinone 8 + 0.0250106 core oligosaccharide lipid A + 0.00309647 Menaquinone 8 + 0.010648 phosphatidylethanolamine dioctadecanoyl + 0.010648 Phosphatidylglycerol dioctadecanoyl + 0.00309647 Ubiquinone-8 + 0.0250106 Peptidoglycan polymer (n subunits) + 0.010648 Diisoheptadecanoylphosphatidylethanolamine + 0.010648 Dianteisoheptadecanoylphosphatidylethanolamine + 0.010648 Diisoheptadecanoylphosphatidylglycerol + 0.010648 Dianteisoheptadecanoylphosphatidylglycerol + 0.010648 Stearoylcardiolipin (B. subtilis) + 0.010648 Isoheptadecanoylcardiolipin (B. subtilis) + 0.010648 Anteisoheptadecanoylcardiolipin (B. subtilis) + Protein biosynthesis + DNA replication + RNA transcription -> 40 ADP + 39.9969 Phosphate + 0.484592 PPi + 40 H+ + 0.00309647 Dimethylbenzimidazole + 0.00309647 Cobinamide + Biomass + 0.00309647 apo-ACP + 0.0250106 Peptidoglycan polymer (n-1 subunits)  (cytosol)

31. Peptidoglycan subunit synthesis
   Undecaprenyl-diphospho-N-acetylmuramoyl--N-acetylglucosamine-L-ala-D-glu-meso-2-6-diaminopimeloyl-D-ala-D-ala + Peptidoglycan polymer (n-1 subunits) <-> Bactoprenyl diphosphate + Peptidoglycan polymer (n subunits)  (cytosol)
   Genes: SKP52_RS23330 and SKP52_RS21065 and SKP52_RS19005

32. anteisoheptadecanoyl-CDPdiacylglycerol:sn-glycerol-3-phosphate 3-phosphatidyltransferase, EC 2.7.8.5
   Glycerol-3-phosphate + CDP-1,2-dianteisoheptadecanoylglycerol <-> CMP + Dianteisoheptadecanoylphosphatidylglycerophosphate  (cytosol)
   Genes: SKP52_RS09185

33. anteisoheptadecanoyl-Phosphatidylglycerophosphate phosphohydrolase, EC 3.1.3.27
   H2O + Dianteisoheptadecanoylphosphatidylglycerophosphate -> Phosphate + H+ + Dianteisoheptadecanoylphosphatidylglycerol  (cytosol)

34. anteisoheptadecanoyl-cardiolipin synthase
   2 Dianteisoheptadecanoylphosphatidylglycerol <-> Glycerol + Anteisoheptadecanoylcardiolipin (B. subtilis)  (cytosol)
   Genes: SKP52_RS10510

35. stearoyl-cardiolipin synthase
   2 Phosphatidylglycerol dioctadecanoyl <-> Glycerol + Stearoylcardiolipin (B. subtilis)  (cytosol)
   Genes: SKP52_RS10510

36. isoheptadecanoyl-cardiolipin synthase
   2 Diisoheptadecanoylphosphatidylglycerol <-> Glycerol + Isoheptadecanoylcardiolipin (B. subtilis)  (cytosol)
   Genes: SKP52_RS10510

37. myristoyl-cardiolipin synthase
   2 Phosphatidylglycerol ditetradecanoyl <-> Glycerol + Myristoylcardiolipin (B. subtilis)  (cytosol)
   Genes: SKP52_RS10510

38. isohexadecanoyl-cardiolipin synthase
   2 Diisohexadecanoylphosphatidylglycerol <-> Glycerol + Isohexadecanoylcardiolipin (B. subtilis)  (cytosol)
   Genes: SKP52_RS10510

39. isopentadecanoyl-cardiolipin synthase
   2 Diisopentadecanoylphosphatidylglycerol <-> Glycerol + Isopentadecanoylcardiolipin (B. subtilis)  (cytosol)
   Genes: SKP52_RS10510

40. palmitoyl-cardiolipin synthase
   2 Phosphatidylglycerol dihexadecanoyl <-> Glycerol + Palmitoylcardiolipin (B. subtilis)  (cytosol)
   Genes: SKP52_RS10510

41. isotetradecanoyl-cardiolipin synthase
   2 Diisotetradecanoylphosphatidylglycerol <-> Glycerol + Isotetradecanoylcardiolipin (B. subtilis)  (cytosol)
   Genes: SKP52_RS10510

42. anteisopentadecanoyl-cardiolipin synthase
   2 Dianteisopentadecanoylphosphatidylglycerol <-> Glycerol + Anteisopentadecanoylcardiolipin (B. subtilis)  (cytosol)
   Genes: SKP52_RS10510

43. anteisoheptadecanoyl-glycerol-3-phosphate O-acyltransferase, EC 2.3.1.15
   Glycerol-3-phosphate + fa12coa -> CoA + 1-anteisoheptadecanoyl-sn-glycerol 3-phosphate  (cytosol)
   Genes: SKP52_RS16610 or (SKP52_RS06460 and SKP52_RS08845)

44. 12-methyl-tetra-decanoyl-ACP:[acyl-carrier-protein] transferase, EC 2.3.1.0
   CoA + 2 H+ + 12-methyl-tetra-decanoyl-ACP <-> fa4coa + ACP  (cytosol)
   Genes: SKP52_RS14720

45. anteisopentadecanoyl-glycerol-3-phosphate O-acyltransferase, EC 2.3.1.15
   Glycerol-3-phosphate + fa4coa -> CoA + 1-anteisopentadecanoyl-sn-glycerol 3-phosphate  (cytosol)
   Genes: SKP52_RS16610 or (SKP52_RS06460 and SKP52_RS08845)

46. anteisopentadecanoyl-1-acylglycerol-3-phosphate O-acyltransferase, EC 2.3.1.51
   fa4coa + 1-anteisopentadecanoyl-sn-glycerol 3-phosphate -> CoA + H+ + 1,2-dianteisopentadecanoyl-sn-glycerol 3-phosphate  (cytosol)
   Genes: SKP52_RS09190 and SKP52_RS14415 and SKP52_RS16615 and SKP52_RS20330

47. anteisopentadecanoyl-phosphatidate cytidylyltransferase, EC 2.7.7.41
   CTP + 1,2-dianteisopentadecanoyl-sn-glycerol 3-phosphate <-> PPi + H+ + CDP-1,2-dianteisopentadecanoylglycerol  (cytosol)
   Genes: SKP52_RS06055 and SKP52_RS15130

48. anteisopentadecanoyl-CDPdiacylglycerol-serine O-phosphatidyltransferase, EC 2.7.8.8
   L-Serine + CDP-1,2-dianteisopentadecanoylglycerol -> CMP + 2 H+ + Dianteisopentadecanoylphosphatidylserine  (cytosol)
   Genes: SKP52_RS15165

49. anteisopentadecanoyl-phosphatidylserine decarboxylase, EC 4.1.1.65
   2 H+ + Dianteisopentadecanoylphosphatidylserine <-> CO2 + Dianteisopentadecanoylphosphatidylethanolamine  (cytosol)
   Genes: SKP52_RS15170

50. anteisopentadecanoyl-CDPdiacylglycerol:sn-glycerol-3-phosphate 3-phosphatidyltransferase, EC 2.7.8.5
   Glycerol-3-phosphate + CDP-1,2-dianteisopentadecanoylglycerol <-> CMP + Dianteisopentadecanoylphosphatidylglycerophosphate  (cytosol)
   Genes: SKP52_RS09185

51. 12-methyl-tridecanoyl-ACP:[acyl-carrier-protein] transferase, EC 2.3.1.0
   CoA + 2 H+ + 12-methyl-tridecanoyl-ACP <-> fa1coa + ACP  (cytosol)
   Genes: SKP52_RS14720

52. isotetradecanoyl-1-acylglycerol-3-phosphate O-acyltransferase, EC 2.3.1.51
   fa1coa + 1-isotetradecanoyl-sn-glycerol 3-phosphate -> CoA + H+ + 1,2-diisotetradecanoyl-sn-glycerol 3-phosphate  (cytosol)
   Genes: SKP52_RS09190 and SKP52_RS14415 and SKP52_RS16615 and SKP52_RS20330

53. isotetradecanoyl-phosphatidate cytidylyltransferase, EC 2.7.7.41
   CTP + 1,2-diisotetradecanoyl-sn-glycerol 3-phosphate <-> PPi + H+ + CDP-1,2-diisotetradecanoylglycerol  (cytosol)
   Genes: SKP52_RS06055 and SKP52_RS15130

54. isotetradecanoyl-CDPdiacylglycerol-serine O-phosphatidyltransferase, EC 2.7.8.8
   L-Serine + CDP-1,2-diisotetradecanoylglycerol -> CMP + 2 H+ + Diisotetradecanoylphosphatidylserine  (cytosol)
   Genes: SKP52_RS15165

55. isotetradecanoyl-phosphatidylserine decarboxylase, EC 4.1.1.65
   2 H+ + Diisotetradecanoylphosphatidylserine <-> CO2 + Diisotetradecanoylphosphatidylethanolamine  (cytosol)
   Genes: SKP52_RS15170

56. isotetradecanoyl-CDPdiacylglycerol:sn-glycerol-3-phosphate 3-phosphatidyltransferase, EC 2.7.8.5
   Glycerol-3-phosphate + CDP-1,2-diisotetradecanoylglycerol <-> CMP + Diisotetradecanoylphosphatidylglycerophosphate  (cytosol)
   Genes: SKP52_RS09185

57. isotetradecanoyl-glycerol-3-phosphate O-acyltransferase, EC 2.3.1.15
   Glycerol-3-phosphate + fa1coa -> CoA + 1-isotetradecanoyl-sn-glycerol 3-phosphate  (cytosol)
   Genes: SKP52_RS16610 or (SKP52_RS06460 and SKP52_RS08845)

58. 15-methyl-hexa-decanoyl-ACP:[acyl-carrier-protein] transferase, EC 2.3.1.0
   CoA + 2 H+ + 15-methyl-hexa-decanoyl-ACP <-> fa11coa + ACP  (cytosol)
   Genes: SKP52_RS14720

59. isoheptadecanoyl-glycerol-3-phosphate O-acyltransferase, EC 2.3.1.15
   Glycerol-3-phosphate + fa11coa -> CoA + 1-isoheptadecanoyl-sn-glycerol 3-phosphate  (cytosol)
   Genes: SKP52_RS16610 or (SKP52_RS06460 and SKP52_RS08845)

60. isoheptadecanoyl-1-acylglycerol-3-phosphate O-acyltransferase, EC 2.3.1.51
   fa11coa + 1-isoheptadecanoyl-sn-glycerol 3-phosphate -> CoA + H+ + 1,2-diisoheptadecanoyl-sn-glycerol 3-phosphate  (cytosol)
   Genes: SKP52_RS09190 and SKP52_RS14415 and SKP52_RS16615 and SKP52_RS20330

61. isoheptadecanoyl-phosphatidate cytidylyltransferase, EC 2.7.7.41
   CTP + 1,2-diisoheptadecanoyl-sn-glycerol 3-phosphate <-> PPi + H+ + CDP-1,2-diisoheptadecanoylglycerol  (cytosol)
   Genes: SKP52_RS06055 and SKP52_RS15130

62. isoheptadecanoyl-CDPdiacylglycerol-serine O-phosphatidyltransferase, EC 2.7.8.8
   L-Serine + CDP-1,2-diisoheptadecanoylglycerol -> CMP + 2 H+ + Diisoheptadecanoylphosphatidylserine  (cytosol)
   Genes: SKP52_RS15165

63. isoheptadecanoyl-phosphatidylserine decarboxylase, EC 4.1.1.65
   2 H+ + Diisoheptadecanoylphosphatidylserine <-> CO2 + Diisoheptadecanoylphosphatidylethanolamine  (cytosol)
   Genes: SKP52_RS15170

64. isoheptadecanoyl-CDPdiacylglycerol:sn-glycerol-3-phosphate 3-phosphatidyltransferase, EC 2.7.8.5
   Glycerol-3-phosphate + CDP-1,2-diisoheptadecanoylglycerol <-> CMP + Diisoheptadecanoylphosphatidylglycerophosphate  (cytosol)
   Genes: SKP52_RS09185

65. isoheptadecanoyl-Phosphatidylglycerophosphate phosphohydrolase, EC 3.1.3.27
   H2O + Diisoheptadecanoylphosphatidylglycerophosphate -> Phosphate + H+ + Diisoheptadecanoylphosphatidylglycerol  (cytosol)

66. 3-methylbutanoyl-CoA:[acyl-carrier-protein] transferase, EC 2.3.1.0
   Isovaleryl-CoA + ACP <-> CoA + H+ + isovaleryl-ACP  (cytosol)
   Genes: SKP52_RS14720

67. 3-methylbutanoyl-ACP:malonyl-[acyl-carrier-protein] C-acyltransferase (decarboxylating), EC 2.3.1.0
   Malonyl-acyl-carrierprotein- + isovaleryl-ACP -> CO2 + ACP + 5-methyl-3-oxo-hexanoyl-ACP  (cytosol)
   Genes: SKP52_RS02170 and SKP52_RS06465 and SKP52_RS05445

68. 5-methyl-3-oxo-hexanoyl-ACP:NADP+ oxidoreductase, EC 1.1.1.0
   NADPH + H+ + 5-methyl-3-oxo-hexanoyl-ACP <-> NADP + 5-methyl-3-hydroxy-hexanoyl-ACP  (cytosol)
   Genes: SKP52_RS12935 and SKP52_RS12895 and SKP52_RS12915 and SKP52_RS05295 and SKP52_RS12885 and SKP52_RS09440 and SKP52_RS14715 and SKP52_RS18700 and SKP52_RS12855 and SKP52_RS16405 and SKP52_RS17220 and SKP52_RS08795 and SKP52_RS06010 and SKP52_RS22085 and SKP52_RS06000

69. 5-methyl-3-hydroxy-hexanoyl-ACP hydro-lyase, EC 4.2.1.0
   5-methyl-3-hydroxy-hexanoyl-ACP -> H2O + 5-methyl-trans-hex-2-enoyl-ACP  (cytosol)

70. 5-methyl-trans-hex-2-enoyl-ACP:NAD+ oxidoreductase (A-specific), EC 1.3.1.0
   NADH + H+ + 5-methyl-trans-hex-2-enoyl-ACP -> NAD + 5-methyl-hexanoyl-ACP  (cytosol)
   Genes: SKP52_RS04880

71. 5-methyl-hexanoyl-ACP:malonyl-[acyl-carrier-protein] C-acyltransferase (decarboxylating), EC 2.3.1.0
   Malonyl-acyl-carrierprotein- + 5-methyl-hexanoyl-ACP -> CO2 + ACP + 7-methyl-3-oxo-octanoyl-ACP  (cytosol)
   Genes: SKP52_RS02170 and SKP52_RS06465 and SKP52_RS05445

72. 7-methyl-3-oxo-octanoyl-ACP:NADP+ oxidoreductase, EC 1.1.1.0
   NADPH + H+ + 7-methyl-3-oxo-octanoyl-ACP <-> NADP + 7-methyl-3-hydroxy-octanoyl-ACP  (cytosol)
   Genes: SKP52_RS12935 and SKP52_RS12895 and SKP52_RS05295 and SKP52_RS12915 and SKP52_RS09440 and SKP52_RS12885 and SKP52_RS14715 and SKP52_RS18700 and SKP52_RS12855 and SKP52_RS17220 and SKP52_RS16405 and SKP52_RS08795 and SKP52_RS06010 and SKP52_RS22085 and SKP52_RS06000

73. 7-methyl-3-hydroxy-octanoyl-ACP hydro-lyase, EC 4.2.1.0
   7-methyl-3-hydroxy-octanoyl-ACP -> H2O + 7-methyl-trans-oct-2-enoyl-ACP  (cytosol)

74. 7-methyl-trans-oct-2-enoyl-ACP:NAD+ oxidoreductase (A-specific), EC 1.3.1.0
   NADH + H+ + 7-methyl-trans-oct-2-enoyl-ACP -> NAD + 7-methyl-octanoyl-ACP  (cytosol)
   Genes: SKP52_RS04880

75. 7-methyl-octanoyl-ACP:malonyl-[acyl-carrier-protein] C-acyltransferase (decarboxylating), EC 2.3.1.0
   Malonyl-acyl-carrierprotein- + 7-methyl-octanoyl-ACP -> CO2 + ACP + 9-methyl-3-oxo-decanoyl-ACP  (cytosol)
   Genes: SKP52_RS02170 and SKP52_RS06465 and SKP52_RS05445

76. 9-methyl-3-oxo-decanoyl-ACP:NADP+ oxidoreductase, EC 1.1.1.0
   NADPH + H+ + 9-methyl-3-oxo-decanoyl-ACP <-> NADP + 9-methyl-3-hydroxy-decanoyl-ACP  (cytosol)
   Genes: SKP52_RS12935 and SKP52_RS12895 and SKP52_RS05295 and SKP52_RS12915 and SKP52_RS12885 and SKP52_RS09440 and SKP52_RS14715 and SKP52_RS18700 and SKP52_RS12855 and SKP52_RS16405 and SKP52_RS17220 and SKP52_RS08795 and SKP52_RS06010 and SKP52_RS22085 and SKP52_RS06000

77. 9-methyl-3-hydroxy-decanoyl-ACP hydro-lyase, EC 4.2.1.0
   9-methyl-3-hydroxy-decanoyl-ACP -> H2O + 9-methyl-trans-dec-2-enoyl-ACP  (cytosol)

78. 9-methyl-trans-dec-2-enoyl-ACP:NAD+ oxidoreductase (A-specific), EC 1.3.1.0
   NADH + H+ + 9-methyl-trans-dec-2-enoyl-ACP -> NAD + 9-methyl-decanoyl-ACP  (cytosol)
   Genes: SKP52_RS04880

79. 9-methyl-decanoyl-ACP:malonyl-[acyl-carrier-protein] C-acyltransferase (decarboxylating), EC 2.3.1.0
   Malonyl-acyl-carrierprotein- + 9-methyl-decanoyl-ACP -> CO2 + ACP + 11-methyl-3-oxo-dodecanoyl-ACP  (cytosol)
   Genes: SKP52_RS02170 and SKP52_RS06465 and SKP52_RS05445

80. 11-methyl-3-oxo-dodecanoyl-ACP:NADP+ oxidoreductase, EC 1.1.1.0
   NADPH + H+ + 11-methyl-3-oxo-dodecanoyl-ACP <-> NADP + 11-methyl-3-hydroxy-dodecanoyl-ACP  (cytosol)
   Genes: SKP52_RS12935 and SKP52_RS12895 and SKP52_RS12915 and SKP52_RS05295 and SKP52_RS12885 and SKP52_RS09440 and SKP52_RS14715 and SKP52_RS18700 and SKP52_RS12855 and SKP52_RS16405 and SKP52_RS17220 and SKP52_RS08795 and SKP52_RS06010 and SKP52_RS22085 and SKP52_RS06000

81. 11-methyl-3-hydroxy-dodecanoyl-ACP hydro-lyase, EC 4.2.1.0
   11-methyl-3-hydroxy-dodecanoyl-ACP -> H2O + 11-methyl-trans-dodec-2-enoyl-ACP  (cytosol)

82. 11-methyl-trans-dodec-2-enoyl-ACP:NAD+ oxidoreductase (A-specific), EC 1.3.1.0
   NADH + H+ + 11-methyl-trans-dodec-2-enoyl-ACP -> NAD + 11-methyl-dodecanoyl-ACP  (cytosol)
   Genes: SKP52_RS04880

83. 11-methyl-dodecanoyl-ACP:malonyl-[acyl-carrier-protein] C-acyltransferase (decarboxylating), EC 2.3.1.0
   Malonyl-acyl-carrierprotein- + 11-methyl-dodecanoyl-ACP -> CO2 + ACP + 13-methyl-3-oxo-tetra-decanoyl-ACP  (cytosol)
   Genes: SKP52_RS02170 and SKP52_RS06465 and SKP52_RS05445

84. 13-methyl-3-oxo-tetra-decanoyl-ACP:NADP+ oxidoreductase, EC 1.1.1.0
   NADPH + H+ + 13-methyl-3-oxo-tetra-decanoyl-ACP <-> NADP + 13-methyl-3-hydroxy-tetra-decanoyl-ACP  (cytosol)
   Genes: SKP52_RS12935 and SKP52_RS12895 and SKP52_RS05295 and SKP52_RS12915 and SKP52_RS12885 and SKP52_RS09440 and SKP52_RS14715 and SKP52_RS18700 and SKP52_RS12855 and SKP52_RS16405 and SKP52_RS17220 and SKP52_RS08795 and SKP52_RS06010 and SKP52_RS22085 and SKP52_RS06000

85. 13-methyl-3-hydroxy-tetra-decanoyl-ACP hydro-lyase, EC 4.2.1.0
   13-methyl-3-hydroxy-tetra-decanoyl-ACP -> H2O + 13-methyl-trans-tetra-dec-2-enoyl-ACP  (cytosol)

86. 13-methyl-trans-tetra-dec-2-enoyl-ACP:NAD+ oxidoreductase (A-specific), EC 1.3.1.0
   NADH + H+ + 13-methyl-trans-tetra-dec-2-enoyl-ACP -> NAD + 13-methyl-tetra-decanoyl-ACP  (cytosol)
   Genes: SKP52_RS04880

87. 13-methyl-tetra-decanoyl-ACP:malonyl-[acyl-carrier-protein] C-acyltransferase (decarboxylating), EC 2.3.1.0
   Malonyl-acyl-carrierprotein- + 13-methyl-tetra-decanoyl-ACP -> CO2 + ACP + 15-methyl-3-oxo-hexa-decanoyl-ACP  (cytosol)
   Genes: SKP52_RS02170 and SKP52_RS06465 and SKP52_RS05445

88. 15-methyl-3-oxo-hexa-decanoyl-ACP:NADP+ oxidoreductase, EC 1.1.1.0
   NADPH + H+ + 15-methyl-3-oxo-hexa-decanoyl-ACP <-> NADP + 15-methyl-3-hydroxy-hexa-decanoyl-ACP  (cytosol)
   Genes: SKP52_RS12935 and SKP52_RS12895 and SKP52_RS12915 and SKP52_RS05295 and SKP52_RS12885 and SKP52_RS09440 and SKP52_RS14715 and SKP52_RS18700 and SKP52_RS12855 and SKP52_RS16405 and SKP52_RS17220 and SKP52_RS08795 and SKP52_RS06010 and SKP52_RS22085 and SKP52_RS06000

89. 15-methyl-3-hydroxy-hexa-decanoyl-ACP hydro-lyase, EC 4.2.1.0
   15-methyl-3-hydroxy-hexa-decanoyl-ACP -> H2O + 15-methyl-trans-hexa-dec-2-enoyl-ACP  (cytosol)

90. 15-methyl-trans-hexa-dec-2-enoyl-ACP:NAD+ oxidoreductase (A-specific), EC 1.3.1.0
   NADH + H+ + 15-methyl-trans-hexa-dec-2-enoyl-ACP -> NAD + 15-methyl-hexa-decanoyl-ACP  (cytosol)
   Genes: SKP52_RS04880

91. 4-methyl-3-oxo-pentanoyl-ACP:NADP+ oxidoreductase, EC 1.1.1.0
   NADPH + H+ + 4-methyl-3-oxo-pentanoyl-ACP <-> NADP + 4-methyl-3-hydroxy-pentanoyl-ACP  (cytosol)
   Genes: SKP52_RS12935 and SKP52_RS12895 and SKP52_RS05295 and SKP52_RS12915 and SKP52_RS09440 and SKP52_RS12885 and SKP52_RS14715 and SKP52_RS18700 and SKP52_RS12855 and SKP52_RS17220 and SKP52_RS16405 and SKP52_RS08795 and SKP52_RS06010 and SKP52_RS22085 and SKP52_RS06000

92. 4-methyl-3-oxo-hexanoyl-ACP:NADP+ oxidoreductase, EC 1.1.1.0
   NADPH + H+ + 4-methyl-3-oxo-hexanoyl-ACP <-> NADP + 4-methyl-3-hydroxy-hexanoyl-ACP  (cytosol)
   Genes: SKP52_RS12935 and SKP52_RS12895 and SKP52_RS05295 and SKP52_RS12915 and SKP52_RS12885 and SKP52_RS09440 and SKP52_RS14715 and SKP52_RS18700 and SKP52_RS12855 and SKP52_RS16405 and SKP52_RS17220 and SKP52_RS08795 and SKP52_RS06010 and SKP52_RS22085 and SKP52_RS06000

93. 4-methyl-3-hydroxy-hexanoyl-ACP hydro-lyase, EC 4.2.1.0
   4-methyl-3-hydroxy-hexanoyl-ACP -> H2O + 4-methyl-trans-hex-2-enoyl-ACP  (cytosol)

94. 4-methyl-trans-hex-2-enoyl-ACP:NAD+ oxidoreductase (A-specific), EC 1.3.1.0
   NADH + H+ + 4-methyl-trans-hex-2-enoyl-ACP -> NAD + 4-methyl-hexanoyl-ACP  (cytosol)
   Genes: SKP52_RS04880

95. 4-methyl-hexanoyl-ACP:malonyl-[acyl-carrier-protein] C-acyltransferase (decarboxylating), EC 2.3.1.0
   Malonyl-acyl-carrierprotein- + 4-methyl-hexanoyl-ACP -> CO2 + ACP + 6-methyl-3-oxo-octanoyl-ACP  (cytosol)
   Genes: SKP52_RS02170 and SKP52_RS06465 and SKP52_RS05445

96. 6-methyl-3-oxo-octanoyl-ACP:NADP+ oxidoreductase, EC 1.1.1.0
   NADPH + H+ + 6-methyl-3-oxo-octanoyl-ACP <-> NADP + 6-methyl-3-hydroxy-octanoyl-ACP  (cytosol)
   Genes: SKP52_RS12935 and SKP52_RS12895 and SKP52_RS05295 and SKP52_RS12915 and SKP52_RS12885 and SKP52_RS09440 and SKP52_RS14715 and SKP52_RS18700 and SKP52_RS12855 and SKP52_RS16405 and SKP52_RS17220 and SKP52_RS08795 and SKP52_RS06010 and SKP52_RS22085 and SKP52_RS06000

97. 6-methyl-3-hydroxy-octanoyl-ACP hydro-lyase, EC 4.2.1.0
   6-methyl-3-hydroxy-octanoyl-ACP -> H2O + 6-methyl-trans-oct-2-enoyl-ACP  (cytosol)

98. 6-methyl-trans-oct-2-enoyl-ACP:NAD+ oxidoreductase (A-specific), EC 1.3.1.0
   NADH + H+ + 6-methyl-trans-oct-2-enoyl-ACP -> NAD + 6-methyl-octanoyl-ACP  (cytosol)
   Genes: SKP52_RS04880